(S)-lactate fermentation to propanoate, acetate and hydrogen in Diaphorobacter nitroreducens
Subsystem of Diaphorobacter-nitroreducens (paromita98/RECONSTRUCTION-OF-GENOME-SCALE-METABOLIC-MODEL), a genome-scale metabolic model of Diaphorobacter nitroreducens. It holds 14 reactions and 11 genes.

reaction | equation | compartment | EC | gene rule | PMID
acetyl-CoA:phosphate acetyltransferase | Phosphate + Acetyl-CoA ⇌ CoA + Acetylphosphate | cytosol | 2.3.1.8 | - | -
ATP:acetate phosphotransferase | ATP + Acetate ⇌ ADP + Acetylphosphate | cytosol | 2.7.2.1 | NZ_CP016278_1_829973_831145 | -
(S)-malate:NAD+ oxidoreductase | NAD + L-Malate ⇌ H+ + NADH + Oxaloacetate | cytosol | 1.1.1.37 | NZ_CP016278_1_504372_505355 | -
Pyruvate:carbon-dioxide ligase (ADP-forming) | Pyruvate + ATP + H2CO3 → Phosphate + H+ + ADP + Oxaloacetate | cytosol | 6.4.1.1 | - | -
(R)-Methylmalonyl-CoA CoA-carbonylmutase | L-methylmalonyl-CoA ⇌ Succinyl-CoA | cytosol | 5.4.99.2 | NZ_CP016278_1_1073857_1071797 | -
(S)-malate hydro-lyase (fumarate-forming) | L-Malate ⇌ H2O + Fumarate | cytosol | 4.2.1.2 | NZ_CP016278_1_1583254_1581875 or NZ_CP016278_1_2167897_2166521 | -
fumarate reductase | Fumarate + Menaquinol 8 → Succinate + Menaquinone 8 | cytosol | 1.3.5.1 | NZ_CP016278_1_500539_499844 | -
fumarate reductase complex (i.e. FRD, involved in anaerobic respiration, repressed in aerobic respiration) | Succinate + Ubiquinone-8 → Fumarate + Ubiquinol-8 | cytosol | 1.3.5.1 | NZ_CP016278_1_500539_499844 or NZ_CP016278_1_502375_500573 | -
fumarate reductase | Fumarate + 2-Demethylmenaquinol 8 → Succinate + 2-Demethylmenaquinone 8 | cytosol | 1.3.5.1 | NZ_CP016278_1_500539_499844 | -
Succinic dehydrogenase | Succinate + Ubiquinone-6 → Fumarate + Ubiquinol-6 | cytosol | 1.3.5.1 | NZ_CP016278_1_500539_499844 or NZ_CP016278_1_502375_500573 | -
succinate dehydrogenase (menaquinol 7:0 proton) | Fumarate [cytosol] + mql7 [extracellular space] ⇌ Succinate [cytosol] + Menaquinone 7 [extracellular space] | several | 1.3.5.1 | NZ_CP016278_1_500539_499844 | -
succinate dehydrogenase (methylmenaquinol 7: 0proton) | Fumarate [cytosol] + methymenaquinol 7 [extracellular space] → Succinate [cytosol] + methylmenaquinone 7 [extracellular space] | several | 1.3.5.1 | NZ_CP016278_1_500539_499844 | -
Methylmalonyl-CoA epimerase | L-methylmalonyl-CoA ⇌ D-methylmalonyl-CoA | cytosol | 5.1.99.1 | - | -
methylmalonyl-CoA carboxy-lyase | H+ + L-methylmalonyl-CoA → CO2 + Propionyl-CoA | cytosol | 4.1.1.9 | NZ_CP016278_1_1070731_1069202 or NZ_CP016278_1_133138_134355 or NZ_CP016278_1_3333380_3331869 or NZ_CP016278_1_3746194_3747792 | -

Genes: NZ_CP016278_1_829973_831145, NZ_CP016278_1_504372_505355, NZ_CP016278_1_1073857_1071797, NZ_CP016278_1_1583254_1581875, NZ_CP016278_1_2167897_2166521, NZ_CP016278_1_500539_499844, NZ_CP016278_1_502375_500573, NZ_CP016278_1_1070731_1069202, NZ_CP016278_1_133138_134355, NZ_CP016278_1_3333380_3331869, NZ_CP016278_1_3746194_3747792